AGORA2 Pseudomonas putida TRO1: Tyrosine metabolism
Organism: Pseudomonas putida TRO1
7 reactions and 19 genes.
Reactions are grouped by the subsystem they have in other AGORA2 strains.

1. Arogenate dehydrogenase (NAD+) (L_AROND), EC 1.3.1.43
   L-Arogenate + NAD+ ⇌ CO2 + NADH + L-tyrosine  (cytoplasm)
   Genes: 1227924.3.2126_23.peg

2. Tyrosine Transaminase (TYRTA), EC 2.6.1.1, 2.6.1.5, 2.6.1.57, 2.6.1.9
   2-Oxoglutarate + L-tyrosine ⇌ 3-(4-hydroxyphenyl)pyruvate + L-glutamate  (cytoplasm)
   Genes: 1227924.3.1046_21.peg or 1227924.3.1199_16.peg or 1227924.3.20_21.peg or 1227924.3.2438_21.peg or 1227924.3.2605_21.peg or 1227924.3.2952_21.peg or 1227924.3.318_21.peg or 1227924.3.3375_21.peg or 1227924.3.3846_21.peg or 1227924.3.4315_21.peg or 1227924.3.4638_21.peg or 1227924.3.5042_16.peg or 1227924.3.510_20.peg or 1227924.3.980_21.peg

3. 4-Hydroxyphenylpyruvate:Oxygen Oxidoreductase (34HPPOR), EC 1.13.11.27
   3-(4-hydroxyphenyl)pyruvate + O2 → CO2 + homogentisate  (cytoplasm)
   Genes: C206_RS07155 or C206_RS18195 or C206_RS14105

4. indolepyruvate ferredoxin oxidoreductase (hydroxyphenylpyvurate) (IOR3), EC 1.2.7.8
   3-(4-hydroxyphenyl)pyruvate + CoA + Oxidized ferredoxin + H+ ⇌ CO2 + Reduced ferredoxin + 4-Hydroxyphenylacetyl-CoA  (cytoplasm)

5. phenylacetate-CoA ligase (hydroxyphenylacetate) (PACCOAL2r), EC 6.2.1.-
   4-hydroxyphenylacetate + ATP + CoA ⇌ AMP + 4-Hydroxyphenylacetyl-CoA + Diphosphate  (cytoplasm)

6. prephenate dehydrogenase (PPND), EC 1.3.1.12
   NAD+ + Prephenate → 3-(4-hydroxyphenyl)pyruvate + CO2 + NADH  (cytoplasm)
   Genes: 1227924.3.2126_23.peg

7. PrephenateNADP+ oxidoreductase(decarboxylating) (PPND2), EC 1.3.1.13
   NADP+ + Prephenate → 3-(4-hydroxyphenyl)pyruvate + CO2 + NADPH  (cytoplasm)
   Genes: C206_RS10890